filtered-Reactions.tbl (DriesClose/Validation-PaRMMoSaHN): cholesterol degradation to androstenedione I (cholesterol oxidase)
Organism: an organism or community that the file does not name
22 reactions and 2 genes.

reaction | equation | compartment | EC | gene rule | PMID
Succinyl-CoA:acetyl-CoA C-acyltransferase | CoA + 3-Oxoadipyl-CoA => Acetyl-CoA + Succinyl-CoA | cytosol | 2.3.1.9, 2.3.1.16 | KDHFCO_04870 or KDHFCO_10185 | -
acetyl-CoA:propanoyl-CoA 2-C-acetyltransferase | Acetyl-CoA + Propionyl-CoA <=> CoA + 2-Methylacetoacetyl-CoA | cytosol | 2.3.1.9, 2.3.1.16 | KDHFCO_04870 or KDHFCO_10185 | -
butanoyl-CoA:acetyl-CoA C-butanoyltransferase | Acetyl-CoA + Butyryl-CoA <=> CoA + 3-Oxohexanoyl-CoA | cytosol | 2.3.1.9, 2.3.1.16 | KDHFCO_04870 or KDHFCO_10185 | -
Octanoyl-CoA:acetyl-CoA C-acyltransferase | Acetyl-CoA + Octanoyl-CoA <=> CoA + 3-Oxodecanoyl-CoA | cytosol | 2.3.1.9, 2.3.1.16 | KDHFCO_04870 or KDHFCO_10185 | -
myristoyl-CoA:acetylCoA C-myristoyltransferase | Acetyl-CoA + Myristoyl-CoA <=> CoA + 3-Oxopalmitoyl-CoA | cytosol | 2.3.1.9, 2.3.1.16 | KDHFCO_04870 or KDHFCO_10185 | -
Decanoyl-CoA:acetyl-CoA C-acyltransferase | Acetyl-CoA + Decanoyl-CoA <=> CoA + 3-Oxododecanoyl-CoA | cytosol | 2.3.1.9, 2.3.1.16 | KDHFCO_04870 or KDHFCO_10185 | -
Hexanoyl-CoA:acetyl-CoA C-acyltransferase | Acetyl-CoA + Hexanoyl-CoA <=> CoA + 3-Oxooctanoyl-CoA | cytosol | 2.3.1.9, 2.3.1.16 | KDHFCO_04870 or KDHFCO_10185 | -
rxn03796 | CoA + Benzoyl acetyl-CoA <=> H+ + Acetyl-CoA + Benzoyl-CoA | cytosol | 2.3.1.9, 2.3.1.16 | KDHFCO_04870 or KDHFCO_10185 | -
Acyl-CoA:acetyl-CoA C-acyltransferase | Acetyl-CoA + Acyl-CoA <=> CoA + 3-Oxoacyl-CoA | cytosol | 2.3.1.9, 2.3.1.16 | KDHFCO_04870 or KDHFCO_10185 | -
Lauroyl-CoA:acetyl-CoA C-acyltransferase | Acetyl-CoA + Lauroyl-CoA <=> CoA + 3-Oxotetradecanoyl-CoA | cytosol | 2.3.1.9, 2.3.1.16 | KDHFCO_04870 or KDHFCO_10185 | -
rxn07681 | Acetyl-CoA + OPC6-CoA <=> CoA + 3-Oxo-OPC8-CoA | cytosol | 2.3.1.9, 2.3.1.16 | KDHFCO_04870 or KDHFCO_10185 | -
rxn07685 | Acetyl-CoA + OPC4-CoA <=> CoA + 3-Oxo-OPC6-CoA | cytosol | 2.3.1.9, 2.3.1.16 | KDHFCO_04870 or KDHFCO_10185 | -
rxn07689 | Acetyl-CoA + (+)-7-Isojasmonic acid CoA <=> CoA + 3-Oxo-OPC4-CoA | cytosol | 2.3.1.9, 2.3.1.16 | KDHFCO_04870 or KDHFCO_10185 | -
rxn07727 | Acetyl-CoA + (4Z,7Z,10Z,13Z,16Z,19Z)-Docosahexaenoyl-CoA <=> CoA + (6Z,9Z,12Z,15Z,18Z,21Z)-3-Oxotetracosahexa-6,9,12,15,18,21-enoyl-CoA | cytosol | 2.3.1.9, 2.3.1.16 | KDHFCO_04870 or KDHFCO_10185 | -
rxn07743 | Acetyl-CoA + (4Z,7Z,10Z,13Z,16Z)-Docosapentaenoyl-CoA <=> CoA + (6Z,9Z,12Z,15Z,18Z)-3-Oxotetracosapenta-6,9,12,15,18-enoyl-CoA | cytosol | 2.3.1.9, 2.3.1.16 | KDHFCO_04870 or KDHFCO_10185 | -
7-methyl-3-oxo-6-octenoyl-CoA:acetyl-CoA C-acyltransferase | CoA + 7-Methyl-3-oxo-6-octenoyl-CoA <=> Acetyl-CoA + 5-Methylhex-4-enoyl-CoA | cytosol | 2.3.1.9, 2.3.1.16 | KDHFCO_04870 or KDHFCO_10185 | -
3-methylcrotonyl-CoA:acetyl-CoA C-acyltransferase | CoA + 5-Methyl-3-oxo-4-hexenoyl-CoA <=> H+ + Acetyl-CoA + Dimethylacryloyl-CoA | cytosol | 2.3.1.9, 2.3.1.16 | KDHFCO_04870 or KDHFCO_10185 | -
3-ketoacyl-CoA thiolase | CoA + 3-Oxostearoyl-CoA => H+ + Acetyl-CoA + Palmitoyl-CoA | cytosol | 2.3.1.9, 2.3.1.16 | KDHFCO_04870 or KDHFCO_10185 | -
3alpha,7alpha,12alpha-trihydroxy-5beta-cholanoyl-CoA:propanoyl-CoA C-acyltransferase | Propionyl-CoA + Choloyl-CoA <=> CoA + 3alpha,7alpha,12alpha-Trihydroxy-5beta-24-oxocholestanoyl-CoA | cytosol | 2.3.1.176, 2.3.1.154 | KDHFCO_10185 | -
acetyl-CoA C-acyltransferase, putative / 3-ketoacyl-CoA thiolase, putative | CoA + 3alpha,7alpha-Dihydroxy-5beta-24-oxocholestanoyl-CoA => Propionyl-CoA + Chenodeoxyglycocholoyl-CoA | cytosol | 2.3.1.9, 2.3.1.16 | KDHFCO_04870 or KDHFCO_10185 | -
4,8,12-Trimethyltridecanoyl-CoA:propanoyl-CoA C2-4,8,12-trimethyltridecanoyltransferase | Propionyl-CoA + 4,8,12-Trimethyltridecanoyl-CoA <=> CoA + 3-Oxopristanoyl-CoA | cytosol | 2.3.1.176, 2.3.1.154 | KDHFCO_10185 | -
Propanoyl-CoA:acetyl-CoA C-acyltransferase | Propionyl-CoA + Chenodeoxycholoyl-CoA <=> CoA + 3alpha,7alpha-Dihydroxy-5beta-24-oxocholestanoyl-CoA | cytosol | 2.3.1.176, 2.3.1.154 | KDHFCO_10185 | -

Genes: KDHFCO_04870, KDHFCO_10185